Pathway: Degradation of aromatic compounds - Candidatus Izimoplasma sp. HR1
KEGG pathway mbj01220
Organism: Candidatus Izimoplasma sp. HR1 (Prokaryotes > Bacteria > Mycoplasmatota > Izemoplasma)
Genes are placed on KEGG's reference pathway by orthology. The organism may not use every step.
Class: Pathway map

Microorganisms are known to be capable of degrading diverse chemical substances including man-made chemicals in the environment that are mostly aromatic compounds. This diagram illustrates combination patterns of reaction modules for biodegradation of aromatic compounds, consisting of three main types of ring dihydroxylation modules, followed by meta- or ortho-cleavage modules, together with an optional preprocessing module for converting methyl group to carboxyl group on the aromatic ring.

## Reactions
* Acetaldehyde => Acetyl-CoA. Acetaldehyde + CoA + NAD+ <=> Acetyl-CoA + NADH + H+ (R00228, EC 1.2.1.10). Catalysed by acetaldehyde dehydrogenase / alcohol dehydrogenase: adhE (KQ51_00599).
* 1-Hydroxymethylnaphthalene => 1-Naphthaldehyde. 1-Hydroxymethylnaphthalene + NAD+ <=> 1-Naphthaldehyde + NADH + H+ (R06917, EC 1.1.1.1). Catalysed by acetaldehyde dehydrogenase / alcohol dehydrogenase: adhE.
* (2-Naphthyl)methanol => 2-Naphthaldehyde. (2-Naphthyl)methanol + NAD+ <=> 2-Naphthaldehyde + NADH + H+ (R06927, EC 1.1.1.1). Catalysed by acetaldehyde dehydrogenase / alcohol dehydrogenase: adhE.
